One subsystem of Gut microbiome atlas model msp_0230, a genome-scale metabolic model of Alistipes inops == Tidjanibacter massiliensis (metagenomic species pangenome msp_0230): 12 reactions.
The model file names no subsystems; reactions are grouped by the subsystem or pathway that their identifiers have in BiGG, VMH, KEGG or MetaCyc, so a group may be only a fragment of its pathway.

reaction | equation | compartment | EC | gene rule | PMID
UDP-N-acetylmuramoyl-L-alanyl-D-glutamyl-L-lysine:alanyl-D-alanine | ATP + Ala-Ala + UDP-N-acetylmuramoyl-L-alanyl-D-glutamyl-L-lysine => ADP + Phosphate + H+ + UDP-N-acetylmuramoyl-L-alanyl-D-glutamyl-L-lysyl-D-alanyl-D-alanine | cytosol | 6.3.2.10 | - | -
UDP-N-acetylmuramoyl-L-alanyl-D-glutamyl-L-lysine:alanyl-D-alanine | ATP + Ala-Ala + UDP-N-acetylmuramoyl-L-alanyl-gamma-D-glutamyl-L-lysine => ADP + Phosphate + H+ + UDPMurAc(oyl-L-Ala-D-gamma-Glu-L-Lys-D-Ala-D-Ala) | cytosol | 6.3.2.10 | - | -
UDPMurAc(oyl-L-Ala-D-gamma-Glu-L-Lys-D-Ala-D-Ala):undecaprenyl- | Undecaprenylphosphate + UDPMurAc(oyl-L-Ala-D-gamma-Glu-L-Lys-D-Ala-D-Ala) <=> UMP + MurAc(oyl-L-Ala-D-gamma-Glu-L-Lys-D-Ala-D-Ala)-diphospho- undecaprenol | cytosol | 2.7.8.13 | - | -
UDPMurAc(oyl-L-Ala-D-gamma-Glu-L-Lys-D-Ala-D-Ala):undecaprenyl- | Undecaprenylphosphate + UDP-N-acetylmuramoyl-L-alanyl-D-glutamyl-6-carboxy-L-lysyl-D-alanyl- D-alanine <=> UMP + Undecaprenyl-diphospho-N-acetylmuramoyl-L-alanyl-D-glutamyl-meso-2-6-diaminopimeloyl-D-alanyl-D-alanine | cytosol | 2.7.8.13 | - | -
UDP-N-acetylglucosamine-N-acetylmuramyl-(pentapeptide)pyrophosphoryl-undecaprenol N-acetylglucosamine transferase | UDP-N-acetylglucosamine + Undecaprenyl-diphospho-N-acetylmuramoyl-L-alanyl-D-glutamyl-meso-2-6-diaminopimeloyl-D-alanyl-D-alanine <=> UDP + Undecaprenyl-diphospho-N-acetylmuramoyl--N-acetylglucosamine-L-ala-D-glu-meso-2-6-diaminopimeloyl-D-ala-D-ala | cytosol | 2.4.1.227 | - | -
UDP-N-acetylglucosamine-N-acetylmuramyl-(pentapeptide)pyrophosphoryl-undecaprenol N-acetylglucosamine transferase | UDP-N-acetylglucosamine + MurAc(oyl-L-Ala-D-gamma-Glu-L-Lys-D-Ala-D-Ala)-diphospho- undecaprenol <=> UDP + Undecaprenyl-diphospho-N-acetylmuramoyl-(N-acetylglucosamine)-L-alanyl-gamma-D-glutamyl-L-lysyl-D-alanyl-D-alanine | cytosol | 2.4.1.227 | - | -
Undecaprenyl-diphospho-N-acetylmuramoyl-(N-acetylglucosamine)- | ATP + NH3 + Undecaprenyl-diphospho-N-acetylmuramoyl-(N-acetylglucosamine)-L-alanyl-gamma-D-glutamyl-L-lysyl-D-alanyl-D-alanine => ADP + Phosphate + H+ + Undecaprenyl-diphospho-N-acetylmuramoyl-(N-acetylglucosamine)-L-alanyl-D-isoglutaminyl-L-lysyl-D-alanyl-D-alanine | cytosol | 6.3.1.2 | - | -
L-alanyl-tRNA:undecaprenyl-diphospho-N-acetylmuramoyl-(N-acetylglucosamine)-L-alanyl-gamma-D-glutamyl-L-lysyl-D-alanyl-D-alanine N6-alanyltransferase | Undecaprenyl-diphospho-N-acetylmuramoyl-(N-acetylglucosamine)-L-alanyl-gamma-D-glutamyl-L-lysyl-D-alanyl-D-alanine + L-Alanyl-tRNA <=> tRNA(Ala) + Undecaprenyl-diphospho-N-acetylmuramoyl-(N-acetylglucosamine)-L-alanyl-gamma-D-glutamyl-L-lysyl-(L-alanyl)-D-alanyl-D-alanine | cytosol | 2.3.2.10 | - | -
ATP:undecaprenol phosphotransferase | ATP + Undecaprenol => ADP + Undecaprenylphosphate | cytosol | 2.7.1.66 | - | -
Undecaprenyl-diphosphate phosphohydrolase | H2O + Bactoprenyl diphosphate => Phosphate + H+ + Undecaprenylphosphate | cytosol | 3.6.1.27 | - | -
glycyl-tRNA:undecaprenyl-diphospho-N-acetylmuramoyl-(N-acetylglucosamine)-L-alanyl-D-isoglutaminyl-L-lysyl-(glycyl)-D-alanyl-D-alanine glycyltransferase | 2 Glycyl-tRNA(Gly) + Und-PP-MurNAc-(GlcNAc)-L-Ala-D-isoglutaminyl-L-Lys-(Gly)-D-Ala-D-Ala <=> 2 tRNA(Gly) + Und-PP-MurNAc-(GlcNAc)-L-Ala-D-isoglutaminyl-L-Lys-(Gly)3-D-Ala-D-Ala | cytosol | 2.3.2.- | - | -
glycyl-tRNA:undecaprenyl-diphospho-N-acetylmuramoyl-(N-acetylglucosamine)-L-alanyl-D-isoglutaminyl-L-lysyl-(glycyl)3-D-alanyl-D-alanine glycyltransferase | 2 Glycyl-tRNA(Gly) + Und-PP-MurNAc-(GlcNAc)-L-Ala-D-isoglutaminyl-L-Lys-(Gly)3-D-Ala-D-Ala <=> Undecaprenyl-diphospho-N-acetylmuramoyl-(N-acetylglucosamine)-L- alanyl-D-isoglutaminyl-L-lysyl-(glycyl)5-D-alanyl-D-alanine + 2 tRNA(Gly) | cytosol | 2.3.2.- | - | -

Subsystem: Peptidoglycan biosynthesis